Cysteine and methionine metabolism in an organism or community that the file does not name
Subsystem of mit1002_rast_omegga.mdl (wosnat/alteromonas_curation_feb2025), a genome-scale metabolic model of an organism or community that the file does not name. It holds 10 reactions and 11 genes.
The model file names no subsystems; reactions are grouped by the subsystem or pathway that their identifiers have in BiGG, VMH, KEGG or MetaCyc, so a group may be only a fragment of its pathway.

1. acetyl-CoA:L-serine O-acetyltransferase, EC 2.3.1.30
   Acetyl-CoA + L-Serine -> CoA + O-Acetyl-L-serine  (cytosol)
   Genes: 148_gene
   Rhea 24563; KEGG R00586; MetaNetX MNXR104275

2. O3-acetyl-L-serine:hydrogen-sulfide 2-amino-2-carboxyethyltransferase, EC 2.5.1.47, 2.5.1.65
   H2S + O-Acetyl-L-serine -> Acetate + L-Cysteine  (cytosol)
   Genes: 2152_gene
   Rhea 14832; KEGG R00897; MetaNetX MNXR97007

3. L-Cysteine:2-oxoglutarate aminotransferase, EC 2.6.1.3, 2.6.1.1
   2-Oxoglutarate + L-Cysteine <-> L-Glutamate + Mercaptopyruvate  (cytosol)
   Genes: 2183_gene
   Rhea 17444; KEGG R00895; MetaNetX MNXR96990

4. L-Cysteate:2-oxoglutarate aminotransferase, EC 2.6.1.1
   2-Oxoglutarate + L-Cysteate <-> L-Glutamate + 3-Sulfopyruvate  (cytosol)
   Genes: 2183_gene
   KEGG R02433; MetaNetX MNXR95161

5. Methylthioadenosine methylthioribohydrolase, EC 3.2.2.16, 3.2.2.9
   H2O + 5-Methylthioadenosine <-> Adenine + 5-Methylthio-D-ribose  (cytosol)
   Genes: 3037_gene
   Rhea 13618, 13620; KEGG R01401; MetaNetX MNXR138642, MNXR101744

6. S-Adenosyl-L-homocysteine homocysteinylribohydrolase, EC 3.2.2.9
   H2O + S-Adenosyl-homocysteine <-> Adenine + S-Ribosylhomocysteine  (cytosol)
   Genes: 3037_gene
   Rhea 17808, 17806; KEGG R00194; MetaNetX MNXR95625

7. 5-Methyltetrahydropteroyltri-L-glutamate:L-homocysteine S-methyltransferase, EC 2.1.1.14
   Homocysteine + 5-Methyltetrahydropteroyltri-L-glutamate <-> L-Methionine + Tetrahydropteroyltri-L-glutamate  (cytosol)
   Genes: 2265_gene
   Rhea 21199; KEGG R04405; MetaNetX MNXR101555, MNXR138611

8. L-methionine:oxidized-thioredoxin S-oxidoreductase, EC 1.8.4.14, 1.8.4.13
   H2O + L-Methionine + trdox <-> L-Methionine S-oxide + trdrd  (cytosol)
   Genes: (3315_gene and 2968_gene) or 1942_gene
   KEGG R02025; MetaNetX MNXR101484

9. 5-Methyltetrahydrofolate:L-homocysteine S-methyltransferase, EC 2.1.1.13
   Homocysteine + 5-Methyltetrahydrofolate <-> L-Methionine + Tetrahydrofolate  (cytosol)
   Genes: 1085_gene and 1086_gene
   Rhea 11175, 11173; KEGG R00946; MetaNetX MNXR141853, MNXR139019

10. Succinyl-CoA:L-homoserine O-succinyltransferase, EC 2.3.1.46
   Succinyl-CoA + L-Homoserine -> CoA + O-Succinyl-L-homoserine  (cytosol)
   Genes: 1084_gene
   Rhea 22011, 22009; KEGG R01777; MetaNetX MNXR100741

Genes: 148_gene, 3037_gene, 2152_gene, 2265_gene, 2183_gene, 3315_gene, 2968_gene, 1942_gene, 1085_gene, 1086_gene, 1084_gene